One subsystem of Path2Models BMID000000140734, a genome-scale metabolic model of Sinorhizobium meliloti (strain AK83): 2 reactions and 2 genes.
The model assigns no subsystems; reactions are grouped by the KEGG pathway of their KEGG reaction, so a group may be only a fragment of its pathway. Arrows are two-way because the pipeline did not curate directions.

1. Penicillin hydrolase, EC 3.5.2.6
   H2O + penicillin <-> penicilloic acid  (intracellular)
   Genes: Sinme_4671

2. Penicillin amidohydrolase, EC 3.5.1.11
   H2O + penicillin <-> 6-aminopenicillanic acid zwitterion + fatty acid anion  (intracellular)
   Genes: MetaCyc_GJDT_2379_MONOMER

Genes: Sinme_4671, MetaCyc_GJDT_2379_MONOMER

Subsystem: Penicillin and cephalosporin biosynthesis